Metabolic pathways - Helicobacter typhlonius (part 3 of 5)
KEGG pathway hty01100
Organism: Helicobacter typhlonius (Prokaryotes > Bacteria > Campylobacterota > Helicobacter)
Projected from a reference pathway through KEGG orthologs, so not all of it need apply to this organism.

Reductive pentose phosphate cycle (Calvin cycle) (module M00165, partly present)
Step 9: From the product of step 7: D-Erythrose 4-phosphate + D-Fructose 6-phosphate <=> Sedoheptulose 7-phosphate + D-Glyceraldehyde 3-phosphate. Reaction R08575 (BN2458_PEG2097), as in step 2 of module M00007.
Step 10: From the product of step 8: Sedoheptulose 1,7-bisphosphate <=> Sedoheptulose 7-phosphate. Reaction R01845. No gene is listed for this step.
Step 11: Sedoheptulose 7-phosphate + D-Glyceraldehyde 3-phosphate <=> D-Ribose 5-phosphate + D-Xylulose 5-phosphate. Reaction R01641 (BN2458_PEG1161), as in step 3 of module M00007.
Step 12: D-Ribose 5-phosphate <=> D-Ribulose 5-phosphate. Reaction R01056 (BN2458_PEG1183), as in step 5 of module M00007.
Step 13: From the product of step 11: D-Xylulose 5-phosphate <=> D-Ribulose 5-phosphate. Reaction R01529 (BN2458_PEG1599), as in step 4 of module M00007.
Step 14: D-Ribulose 5-phosphate <=> D-Ribulose 1,5-bisphosphate. Reaction R01523. No gene is listed for this step.

De novo purine biosynthesis, PRPP + glutamine => IMP (module M00048, partly present)
Step 1: 5-Phospho-alpha-D-ribose 1-diphosphate + L-Glutamine <=> 5-Phosphoribosylamine. 5-Phosphoribosylamine + Diphosphate + L-Glutamate <=> L-Glutamine + 5-Phospho-alpha-D-ribose 1-diphosphate + H2O (R01072, EC 2.4.2.14). Catalysed by amidophosphoribosyltransferase: BN2458_PEG1533.
Step 2: 5-Phosphoribosylamine <=> 5'-Phosphoribosylglycinamide. ATP + 5-Phosphoribosylamine + Glycine <=> ADP + Orthophosphate + 5'-Phosphoribosylglycinamide (R04144, EC 6.3.4.13). Catalysed by phosphoribosylamine---glycine ligase: BN2458_PEG1582.
Step 3: 5'-Phosphoribosylglycinamide <=> 5'-Phosphoribosyl-N-formylglycinamide. 10-Formyltetrahydrofolate + 5'-Phosphoribosylglycinamide <=> Tetrahydrofolate + 5'-Phosphoribosyl-N-formylglycinamide (R04325, EC 2.1.2.2). Catalysed by phosphoribosylglycinamide formyltransferase 1: BN2458_PEG1512.
Step 4: 5'-Phosphoribosyl-N-formylglycinamide <=> 2-(Formamido)-N1-(5'-phosphoribosyl)acetamidine. ATP + 5'-Phosphoribosyl-N-formylglycinamide + L-Glutamine + H2O <=> ADP + Orthophosphate + 2-(Formamido)-N1-(5'-phosphoribosyl)acetamidine + L-Glutamate (R04463, EC 6.3.5.3). Catalysed by phosphoribosylformylglycinamidine synthase subunit PurS: BN2458_PEG0834; phosphoribosylformylglycinamidine synthase subunit PurQ / glutaminase: BN2458_PEG0835; phosphoribosylformylglycinamidine synthase subunit PurL: BN2458_PEG1027.
Step 5: 2-(Formamido)-N1-(5'-phosphoribosyl)acetamidine <=> Aminoimidazole ribotide. ATP + 2-(Formamido)-N1-(5'-phosphoribosyl)acetamidine <=> ADP + Orthophosphate + Aminoimidazole ribotide (R04208, EC 6.3.3.1). Catalysed by phosphoribosylformylglycinamidine cyclo-ligase: BN2458_PEG0135.
Step 6: Aminoimidazole ribotide <=> 5-Carboxyamino-1-(5-phospho-D-ribosyl)imidazole. Reaction R07404. No gene is listed for this step.
Step 7: 5-Carboxyamino-1-(5-phospho-D-ribosyl)imidazole <=> 1-(5-Phospho-D-ribosyl)-5-amino-4-imidazolecarboxylate (R07405, EC 5.4.99.18). Catalysed by 5-(carboxyamino)imidazole ribonucleotide mutase: BN2458_PEG0577.
Step 8: 1-(5-Phospho-D-ribosyl)-5-amino-4-imidazolecarboxylate <=> 1-(5'-Phosphoribosyl)-5-amino-4-(N-succinocarboxamide)-imidazole. ATP + 1-(5-Phospho-D-ribosyl)-5-amino-4-imidazolecarboxylate + L-Aspartate <=> ADP + Orthophosphate + 1-(5'-Phosphoribosyl)-5-amino-4-(N-succinocarboxamide)-imidazole (R04591, EC 6.3.2.6). Catalysed by phosphoribosylaminoimidazole-succinocarboxamide synthase: BN2458_PEG0833.
Step 9: 1-(5'-Phosphoribosyl)-5-amino-4-(N-succinocarboxamide)-imidazole <=> 1-(5'-Phosphoribosyl)-5-amino-4-imidazolecarboxamide. 1-(5'-Phosphoribosyl)-5-amino-4-(N-succinocarboxamide)-imidazole <=> Fumarate + 1-(5'-Phosphoribosyl)-5-amino-4-imidazolecarboxamide (R04559, EC 4.3.2.2). Catalysed by adenylosuccinate lyase: BN2458_PEG0405.
Step 10: 1-(5'-Phosphoribosyl)-5-amino-4-imidazolecarboxamide <=> 1-(5'-Phosphoribosyl)-5-formamido-4-imidazolecarboxamide. 10-Formyltetrahydrofolate + 1-(5'-Phosphoribosyl)-5-amino-4-imidazolecarboxamide <=> Tetrahydrofolate + 1-(5'-Phosphoribosyl)-5-formamido-4-imidazolecarboxamide (R04560, EC 2.1.2.3). Catalysed by phosphoribosylaminoimidazolecarboxamide formyltransferase / IMP cyclohydrolase: BN2458_PEG1540.
Step 11: 1-(5'-Phosphoribosyl)-5-formamido-4-imidazolecarboxamide <=> IMP. IMP + H2O <=> 1-(5'-Phosphoribosyl)-5-formamido-4-imidazolecarboxamide (R01127, EC 3.5.4.10). Catalysed by phosphoribosylaminoimidazolecarboxamide formyltransferase / IMP cyclohydrolase: BN2458_PEG1540.

Tetrahydrofolate biosynthesis, GTP => THF (module M00126, partly present)
Step 1: GTP <=> Formamidopyrimidine nucleoside triphosphate. GTP + H2O <=> Formamidopyrimidine nucleoside triphosphate (R00428, EC 3.5.4.16). Catalysed by GTP cyclohydrolase IA: BN2458_PEG0866; GTP cyclohydrolase I: BN2458_PEG1678.
Step 2: Formamidopyrimidine nucleoside triphosphate <=> 2,5-Diaminopyrimidine nucleoside triphosphate. Formamidopyrimidine nucleoside triphosphate + H2O <=> 2,5-Diaminopyrimidine nucleoside triphosphate + Formate (R05046, EC 3.5.4.16). Catalysed by GTP cyclohydrolase IA: BN2458_PEG0866; GTP cyclohydrolase I: BN2458_PEG1678.
Step 3: 2,5-Diaminopyrimidine nucleoside triphosphate <=> 2,5-Diamino-6-(5'-triphosphoryl-3',4'-trihydroxy-2'-oxopentyl)-amino-4-oxopyrimidine (R05048, EC 3.5.4.16). Catalysed by GTP cyclohydrolase IA: BN2458_PEG0866; GTP cyclohydrolase I: BN2458_PEG1678.
Step 4: 2,5-Diamino-6-(5'-triphosphoryl-3',4'-trihydroxy-2'-oxopentyl)-amino-4-oxopyrimidine <=> 7,8-Dihydroneopterin 3'-triphosphate. 7,8-Dihydroneopterin 3'-triphosphate + H2O <=> 2,5-Diamino-6-(5'-triphosphoryl-3',4'-trihydroxy-2'-oxopentyl)-amino-4-oxopyrimidine (R04639, EC 3.5.4.16). Catalysed by GTP cyclohydrolase IA: BN2458_PEG0866; GTP cyclohydrolase I: BN2458_PEG1678.
Step 5: 7,8-Dihydroneopterin 3'-triphosphate <=> Dihydroneopterin phosphate. Reaction R04638. No gene is listed for this step.
Step 6: Dihydroneopterin phosphate <=> 7,8-Dihydroneopterin. Reaction R04621. No gene is listed for this step.
Step 7: 7,8-Dihydroneopterin <=> 6-(Hydroxymethyl)-7,8-dihydropterin. 7,8-Dihydroneopterin <=> Glycolaldehyde + 6-(Hydroxymethyl)-7,8-dihydropterin (R03504, EC 4.1.2.25). Catalysed by 7,8-dihydroneopterin aldolase/epimerase/oxygenase: BN2458_PEG0284.
Step 8: 6-(Hydroxymethyl)-7,8-dihydropterin <=> 6-Hydroxymethyl-7,8-dihydropterin diphosphate. ATP + 6-(Hydroxymethyl)-7,8-dihydropterin <=> AMP + 6-Hydroxymethyl-7,8-dihydropterin diphosphate (R03503, EC 2.7.6.3). Catalysed by 2-amino-4-hydroxy-6-hydroxymethyldihydropteridine diphosphokinase: BN2458_PEG2099.
Step 9: From the product of step 7: 6-(Hydroxymethyl)-7,8-dihydropterin <=> Dihydropteroate. 6-(Hydroxymethyl)-7,8-dihydropterin + 4-Aminobenzoate <=> Dihydropteroate + H2O (R03066, EC 2.5.1.15). Catalysed by dihydropteroate synthase: BN2458_PEG1634.
Step 10: From the product of step 8: 6-Hydroxymethyl-7,8-dihydropterin diphosphate <=> Dihydropteroate. 6-Hydroxymethyl-7,8-dihydropterin diphosphate + 4-Aminobenzoate <=> Diphosphate + Dihydropteroate (R03067, EC 2.5.1.15). Catalysed by dihydropteroate synthase: BN2458_PEG1634.
Step 11: Dihydropteroate <=> Dihydrofolate. ATP + Dihydropteroate + L-Glutamate <=> ADP + Orthophosphate + Dihydrofolate (R02237, EC 6.3.2.12, 6.3.2.17). Catalysed by dihydrofolate synthase / folylpolyglutamate synthase: BN2458_PEG1506.
Step 12: Dihydrofolate <=> Tetrahydrofolate. Reaction R00936 or R00939. No gene is listed for this step.

KDO2-lipid A biosynthesis, Raetz pathway, LpxL-LpxM type (module M00060, partly present)
Step 1: UDP-N-acetyl-alpha-D-glucosamine <=> UDP-3-O-(3-hydroxytetradecanoyl)-N-acetylglucosamine. (3R)-3-Hydroxytetradecanoyl-[acyl-carrier protein] + UDP-N-acetyl-alpha-D-glucosamine <=> Acyl-carrier protein + UDP-3-O-(3-hydroxytetradecanoyl)-N-acetylglucosamine (R04567, EC 2.3.1.129). Catalysed by UDP-N-acetylglucosamine acyltransferase: BN2458_PEG2071.
Step 2: UDP-3-O-(3-hydroxytetradecanoyl)-N-acetylglucosamine <=> UDP-3-O-(3-hydroxytetradecanoyl)-D-glucosamine. UDP-3-O-(3-hydroxytetradecanoyl)-N-acetylglucosamine + H2O <=> UDP-3-O-(3-hydroxytetradecanoyl)-D-glucosamine + Acetate (R04587, EC 3.5.1.108). Catalysed by UDP-3-O-[3-hydroxymyristoyl] N-acetylglucosamine deacetylase: BN2458_PEG0008.
Step 3: UDP-3-O-(3-hydroxytetradecanoyl)-D-glucosamine <=> UDP-2,3-bis(3-hydroxytetradecanoyl)glucosamine. UDP-3-O-(3-hydroxytetradecanoyl)-D-glucosamine + (3R)-3-Hydroxytetradecanoyl-[acyl-carrier protein] <=> UDP-2,3-bis(3-hydroxytetradecanoyl)glucosamine + Acyl-carrier protein (R04550, EC 2.3.1.191). Catalysed by UDP-3-O-[3-hydroxymyristoyl] glucosamine N-acyltransferase: BN2458_PEG1867.
Step 4: UDP-2,3-bis(3-hydroxytetradecanoyl)glucosamine <=> Lipid X. UDP-2,3-bis(3-hydroxytetradecanoyl)glucosamine + H2O <=> UMP + Lipid X (R04549, EC 3.6.1.54). Catalysed by UDP-2,3-diacylglucosamine hydrolase: BN2458_PEG1822.
Step 5: UDP-2,3-bis(3-hydroxytetradecanoyl)glucosamine + Lipid X <=> Lipid A disaccharide. UDP-2,3-bis(3-hydroxytetradecanoyl)glucosamine + Lipid X <=> UDP + Lipid A disaccharide (R04606, EC 2.4.1.182). Catalysed by lipid-A-disaccharide synthase: BN2458_PEG0336.
Step 6: Lipid A disaccharide <=> 2,3,2'3'-Tetrakis(3-hydroxytetradecanoyl)-D-glucosaminyl-1,6-beta-D-glucosamine 1,4'-bisphosphate. ATP + Lipid A disaccharide <=> ADP + 2,3,2'3'-Tetrakis(3-hydroxytetradecanoyl)-D-glucosaminyl-1,6-beta-D-glucosamine 1,4'-bisphosphate (R04657, EC 2.7.1.130). Catalysed by tetraacyldisaccharide 4'-kinase: BN2458_PEG0085.
Step 7: 2,3,2'3'-Tetrakis(3-hydroxytetradecanoyl)-D-glucosaminyl-1,6-beta-D-glucosamine 1,4'-bisphosphate <=> 3-Deoxy-D-manno-octulosonyl-lipid IV(A). 2,3,2'3'-Tetrakis(3-hydroxytetradecanoyl)-D-glucosaminyl-1,6-beta-D-glucosamine 1,4'-bisphosphate + CMP-3-deoxy-D-manno-octulosonate <=> 3-Deoxy-D-manno-octulosonyl-lipid IV(A) + CMP (R04658, EC 2.4.99.12). Catalysed by 3-deoxy-D-manno-octulosonic-acid transferase: BN2458_PEG1676.
Step 8: 3-Deoxy-D-manno-octulosonyl-lipid IV(A) <=> KDO2-lipid IVA. 3-Deoxy-D-manno-octulosonyl-lipid IV(A) + CMP-3-deoxy-D-manno-octulosonate <=> KDO2-lipid IVA + CMP (R05074, EC 2.4.99.13). Catalysed by 3-deoxy-D-manno-octulosonic-acid transferase: BN2458_PEG1676.
Step 9: KDO2-lipid IVA <=> Lauroyl-KDO2-lipid IV(A). Dodecanoyl-[acyl-carrier protein] + KDO2-lipid IVA <=> Lauroyl-KDO2-lipid IV(A) + Acyl-carrier protein (R05146, EC 2.3.1.241). Catalysed by Kdo2-lipid IVA lauroyltransferase/acyltransferase: BN2458_PEG0205.
Step 10: Lauroyl-KDO2-lipid IV(A) <=> KDO2-lipid A. Reaction R05075. No gene is listed for this step.

Riboflavin biosynthesis, plants and bacteria, GTP => riboflavin/FMN/FAD (module M00125, partly present)
Step 1: GTP <=> 2,5-Diamino-6-(5-phospho-D-ribosylamino)pyrimidin-4(3H)-one. GTP + 4 H2O <=> Formate + 2,5-Diamino-6-(5-phospho-D-ribosylamino)pyrimidin-4(3H)-one + 2 Orthophosphate (R00425, EC 3.5.4.25). Catalysed by GTP cyclohydrolase II: BN2458_PEG1250; 3,4-dihydroxy 2-butanone 4-phosphate synthase / GTP cyclohydrolase II: BN2458_PEG0678.
Step 2: 2,5-Diamino-6-(5-phospho-D-ribosylamino)pyrimidin-4(3H)-one <=> 5-Amino-6-(5'-phosphoribosylamino)uracil. 2,5-Diamino-6-(5-phospho-D-ribosylamino)pyrimidin-4(3H)-one + H2O <=> 5-Amino-6-(5'-phosphoribosylamino)uracil + Ammonia (R03459, EC 3.5.4.26). Catalysed by diaminohydroxyphosphoribosylaminopyrimidine deaminase / 5-amino-6-(5-phosphoribosylamino)uracil reductase: BN2458_PEG1783.
Step 3: 5-Amino-6-(5'-phosphoribosylamino)uracil <=> 5-Amino-6-(5'-phospho-D-ribitylamino)uracil. 5-Amino-6-(5'-phospho-D-ribitylamino)uracil + NADP+ <=> 5-Amino-6-(5'-phosphoribosylamino)uracil + NADPH + H+ (R03458, EC 1.1.1.193). Catalysed by diaminohydroxyphosphoribosylaminopyrimidine deaminase / 5-amino-6-(5-phosphoribosylamino)uracil reductase: BN2458_PEG1783.
Step 4: 5-Amino-6-(5'-phospho-D-ribitylamino)uracil <=> 5-Amino-6-(1-D-ribitylamino)uracil. Reaction R07280. No gene is listed for this step.
Step 5: New starting compound: D-Ribulose 5-phosphate <=> L-3,4-Dihydroxybutan-2-one 4-phosphate. D-Ribulose 5-phosphate <=> L-3,4-Dihydroxybutan-2-one 4-phosphate + Formate (R07281, EC 4.1.99.12). Catalysed by 3,4-dihydroxy 2-butanone 4-phosphate synthase / GTP cyclohydrolase II: BN2458_PEG0678.
Step 6: 5-Amino-6-(1-D-ribitylamino)uracil + L-3,4-Dihydroxybutan-2-one 4-phosphate <=> 6,7-Dimethyl-8-(D-ribityl)lumazine. 5-Amino-6-(1-D-ribitylamino)uracil + L-3,4-Dihydroxybutan-2-one 4-phosphate <=> 6,7-Dimethyl-8-(D-ribityl)lumazine + 2 H2O + Orthophosphate (R04457, EC 2.5.1.78). Catalysed by 6,7-dimethyl-8-ribityllumazine synthase: BN2458_PEG1243.
Step 7: 6,7-Dimethyl-8-(D-ribityl)lumazine <=> Riboflavin. 2 6,7-Dimethyl-8-(D-ribityl)lumazine <=> Riboflavin + 5-Amino-6-(1-D-ribitylamino)uracil (R00066, EC 2.5.1.9). Catalysed by riboflavin synthase: BN2458_PEG1975.
Step 8: Riboflavin <=> FMN. ATP + Riboflavin <=> ADP + FMN (R00549, EC 2.7.1.26). Catalysed by riboflavin kinase / FMN adenylyltransferase: BN2458_PEG0632.
Step 9: FMN <=> FAD. ATP + FMN <=> Diphosphate + FAD (R00161, EC 2.7.7.2). Catalysed by riboflavin kinase / FMN adenylyltransferase: BN2458_PEG0632.

Methionine biosynthesis, aspartate => homoserine => methionine (module M00017, partly present)
Step 1: L-Aspartate <=> 4-Phospho-L-aspartate. Reaction R00480 (BN2458_PEG1631), as in step 1 of module M00016.
Step 2: 4-Phospho-L-aspartate <=> L-Aspartate 4-semialdehyde. Reaction R02291 (BN2458_PEG0944), as in step 2 of module M00016.
Step 3: L-Aspartate 4-semialdehyde <=> L-Homoserine. Reaction R01773 (BN2458_PEG0953), as in step 3 of module M00018. Alternatively: Reaction R01775 (BN2458_PEG0953), as in step 3 of module M00018.
Step 4: L-Homoserine <=> O-Succinyl-L-homoserine. Succinyl-CoA + L-Homoserine <=> CoA + O-Succinyl-L-homoserine (R01777, EC 2.3.1.46). Catalysed by homoserine O-succinyltransferase/O-acetyltransferase: BN2458_PEG1586.
Step 5: O-Succinyl-L-homoserine <=> L-Cystathionine. Reaction R03260. No gene is listed for this step.
Step 6: From the product of step 3: L-Homoserine <=> O-Phospho-L-homoserine. Reaction R01771 (BN2458_PEG0061), as in step 4 of module M00018.
Step 7: O-Phospho-L-homoserine <=> L-Cystathionine. Reaction R13363. No gene is listed for this step.
Step 8: L-Cystathionine <=> L-Homocysteine. L-Cystathionine + H2O <=> L-Homocysteine + Ammonia + Pyruvate (R01286, EC 4.4.1.13). Catalysed by cysteine-S-conjugate beta-lyase: BN2458_PEG0803.
Step 9: L-Homocysteine <=> L-Methionine. 5-Methyltetrahydropteroyltri-L-glutamate + L-Homocysteine <=> Tetrahydropteroyltri-L-glutamate + L-Methionine (R04405, EC 2.1.1.14). Catalysed by 5-methyltetrahydropteroyltriglutamate--homocysteine methyltransferase: BN2458_PEG0315.

C5 isoprenoid biosynthesis, non-mevalonate pathway (module M00096, partly present)
Step 1: D-Glyceraldehyde 3-phosphate + Pyruvate <=> 1-Deoxy-D-xylulose 5-phosphate. Pyruvate + D-Glyceraldehyde 3-phosphate <=> 1-Deoxy-D-xylulose 5-phosphate + CO2 (R05636, EC 2.2.1.7). Catalysed by 1-deoxy-D-xylulose-5-phosphate synthase: BN2458_PEG1618.
Step 2: 1-Deoxy-D-xylulose 5-phosphate <=> 2-C-Methyl-D-erythritol 4-phosphate. 2-C-Methyl-D-erythritol 4-phosphate + NADP+ <=> 1-Deoxy-D-xylulose 5-phosphate + NADPH + H+ (R05688, EC 1.1.1.267). Catalysed by 1-deoxy-D-xylulose-5-phosphate reductoisomerase: BN2458_PEG0580.
Step 3: 2-C-Methyl-D-erythritol 4-phosphate <=> 4-(Cytidine 5'-diphospho)-2-C-methyl-D-erythritol. 2-C-Methyl-D-erythritol 4-phosphate + CTP <=> 4-(Cytidine 5'-diphospho)-2-C-methyl-D-erythritol + Diphosphate (R05633, EC 2.7.7.60). Catalysed by 2-C-methyl-D-erythritol 4-phosphate cytidylyltransferase / 2-C-methyl-D-erythritol 2,4-cyclodiphosphate synthase: BN2458_PEG0500.
Step 4: 4-(Cytidine 5'-diphospho)-2-C-methyl-D-erythritol <=> 2-Phospho-4-(cytidine 5'-diphospho)-2-C-methyl-D-erythritol. 4-(Cytidine 5'-diphospho)-2-C-methyl-D-erythritol + ATP <=> 2-Phospho-4-(cytidine 5'-diphospho)-2-C-methyl-D-erythritol + ADP (R05634, EC 2.7.1.148). Catalysed by 4-diphosphocytidyl-2-C-methyl-D-erythritol kinase: BN2458_PEG1309.
Step 5: 2-Phospho-4-(cytidine 5'-diphospho)-2-C-methyl-D-erythritol <=> 2-C-Methyl-D-erythritol 2,4-cyclodiphosphate. 2-Phospho-4-(cytidine 5'-diphospho)-2-C-methyl-D-erythritol <=> 2-C-Methyl-D-erythritol 2,4-cyclodiphosphate + CMP (R05637, EC 4.6.1.12). Catalysed by 2-C-methyl-D-erythritol 4-phosphate cytidylyltransferase / 2-C-methyl-D-erythritol 2,4-cyclodiphosphate synthase: BN2458_PEG0500.
Step 6: 2-C-Methyl-D-erythritol 2,4-cyclodiphosphate <=> 1-Hydroxy-2-methyl-2-butenyl 4-diphosphate. 2-C-Methyl-D-erythritol 2,4-cyclodiphosphate + 2 Reduced ferredoxin <=> 1-Hydroxy-2-methyl-2-butenyl 4-diphosphate + H2O + 2 Oxidized ferredoxin (R08689, EC 1.17.7.1). Catalysed by (E)-4-hydroxy-3-methylbut-2-enyl-diphosphate synthase: BN2458_PEG0339. Alternatively: 1-Hydroxy-2-methyl-2-butenyl 4-diphosphate + H2O + Oxidized flavodoxin <=> 2-C-Methyl-D-erythritol 2,4-cyclodiphosphate + Reduced flavodoxin (R10859, EC 1.17.7.3). Catalysed by (E)-4-hydroxy-3-methylbut-2-enyl-diphosphate synthase: BN2458_PEG0339.
Step 7: 1-Hydroxy-2-methyl-2-butenyl 4-diphosphate <=> Isopentenyl diphosphate. 1-Hydroxy-2-methyl-2-butenyl 4-diphosphate + 2 Reduced ferredoxin + 2 H+ <=> Isopentenyl diphosphate + 2 Oxidized ferredoxin + H2O (R05884, EC 1.17.7.4). Catalysed by 4-hydroxy-3-methylbut-2-en-1-yl diphosphate reductase: BN2458_PEG1229.
Step 8: Isopentenyl diphosphate <=> Dimethylallyl diphosphate. Reaction R01123. No gene is listed for this step.

Methylcitrate cycle (module M00982, partly present)
Step 1: Oxaloacetate + Propanoyl-CoA <=> 2-Methylcitrate. 2-Methylcitrate + CoA <=> Propanoyl-CoA + Oxaloacetate + H2O (R00931, EC 2.3.3.5). Catalysed by 2-methylcitrate synthase: BN2458_PEG0643.
Step 2: 2-Methylcitrate <=> 2-Methyl-trans-aconitate. Reaction R11263. No gene is listed for this step.
Step 3: 2-Methyl-trans-aconitate <=> (Z)-But-2-ene-1,2,3-tricarboxylate. Reaction R11264. No gene is listed for this step.
* Alternative to steps 2-3: 2-Methylcitrate <=> (Z)-But-2-ene-1,2,3-tricarboxylate. 2-Methylcitrate <=> (Z)-But-2-ene-1,2,3-tricarboxylate + H2O (R04424, EC 4.2.1.79). Catalysed by 2-methylcitrate dehydratase: BN2458_PEG0644.
Step 4: (Z)-But-2-ene-1,2,3-tricarboxylate <=> (2S,3R)-3-Hydroxybutane-1,2,3-tricarboxylate. (2S,3R)-3-Hydroxybutane-1,2,3-tricarboxylate <=> (Z)-But-2-ene-1,2,3-tricarboxylate + H2O (R04425, EC 4.2.1.99). Catalysed by aconitate hydratase 2 / 2-methylisocitrate dehydratase: BN2458_PEG0876.
Step 5: (2S,3R)-3-Hydroxybutane-1,2,3-tricarboxylate <=> Succinate. (2S,3R)-3-Hydroxybutane-1,2,3-tricarboxylate <=> Pyruvate + Succinate (R00409, EC 4.1.3.30). Catalysed by methylisocitrate lyase: BN2458_PEG0642.
Step 6: Succinate <=> Fumarate. Reaction R02164 (BN2458_PEG1914, BN2458_PEG1071, BN2458_PEG1913, BN2458_PEG1915), as in step 8 of module M00009.
Step 7: Fumarate <=> (S)-Malate. Reaction R01082 (Fumarate hydratase class I), as in step 9 of module M00009.
Step 8: (S)-Malate <=> Oxaloacetate. Reaction R00342 (BN2458_PEG0489), as in step 2 of module M00168. Alternatively: Reaction R00361 (BN2458_PEG1093), as in step 10 of module M00009.

Gluconeogenesis, oxaloacetate => fructose-6P (module M00003, partly present)
Step 1: Oxaloacetate <=> Phosphoenolpyruvate. Reaction R00431 or R00726 or R00341. No gene is listed for this step.
Step 2: Phosphoenolpyruvate <=> 2-Phospho-D-glycerate. 2-Phospho-D-glycerate <=> Phosphoenolpyruvate + H2O (R00658, EC 4.2.1.11). Catalysed by enolase 1/2/3: BN2458_PEG1646.
Step 3: 2-Phospho-D-glycerate <=> 3-Phospho-D-glycerate (R01518, EC 5.4.2.12). Catalysed by 2,3-bisphosphoglycerate-independent phosphoglycerate mutase: BN2458_PEG2008.
Step 4: 3-Phospho-D-glycerate <=> 3-Phospho-D-glyceroyl phosphate. Reaction R01512 (BN2458_PEG0688), as in step 2 of module M00165.
Step 5: 3-Phospho-D-glyceroyl phosphate <=> D-Glyceraldehyde 3-phosphate. Reaction R01061 (BN2458_PEG1548, BN2458_PEG2103), as in step 3 of module M00165.
Step 6: D-Glyceraldehyde 3-phosphate <=> Glycerone phosphate. Reaction R01015 (BN2458_PEG2012), as in step 4 of module M00165.
Step 7: Glycerone phosphate + D-Glyceraldehyde 3-phosphate <=> D-Fructose 1,6-bisphosphate. Reaction R01068 (BN2458_PEG1194), as in step 5 of module M00165.
Step 8: D-Fructose 1,6-bisphosphate <=> D-Fructose 6-phosphate. Reaction R00762 (BN2458_PEG1597), as in step 6 of module M00165.

Pentose phosphate pathway (Pentose phosphate cycle) (module M00004, partly present)
Step 1: beta-D-Glucose 6-phosphate <=> D-Glucono-1,5-lactone 6-phosphate. Reaction R02736 or R10907. No gene is listed for this step.
Step 2: D-Glucono-1,5-lactone 6-phosphate <=> 6-Phospho-D-gluconate. Reaction R02035. No gene is listed for this step.
Step 3: 6-Phospho-D-gluconate <=> D-Ribulose 5-phosphate. Reaction R01528 or R10221. No gene is listed for this step.
Step 4: D-Ribulose 5-phosphate <=> D-Xylulose 5-phosphate. Reaction R01529 (BN2458_PEG1599), as in step 4 of module M00007.
Step 5: From the product of step 3: D-Ribulose 5-phosphate <=> D-Ribose 5-phosphate. Reaction R01056 (BN2458_PEG1183), as in step 5 of module M00007.
Step 6: D-Ribose 5-phosphate + D-Xylulose 5-phosphate <=> Sedoheptulose 7-phosphate + D-Glyceraldehyde 3-phosphate. Reaction R01641 (BN2458_PEG1161), as in step 3 of module M00007.
Step 7: Sedoheptulose 7-phosphate + D-Glyceraldehyde 3-phosphate <=> D-Erythrose 4-phosphate + D-Fructose 6-phosphate. Reaction R08575 (BN2458_PEG2097), as in step 2 of module M00007.
Step 8: D-Erythrose 4-phosphate + D-Xylulose 5-phosphate <=> D-Fructose 6-phosphate + D-Glyceraldehyde 3-phosphate. Reaction R01067 (BN2458_PEG1161), as in step 1 of module M00007.
Step 9: D-Fructose 6-phosphate <=> alpha-D-Glucose 6-phosphate. alpha-D-Glucose 6-phosphate <=> D-Fructose 6-phosphate (R13199, EC 5.3.1.9). Catalysed by glucose-6-phosphate isomerase: BN2458_PEG1549.
Step 10: alpha-D-Glucose 6-phosphate <=> beta-D-Glucose 6-phosphate (R02739, EC 5.3.1.9). Catalysed by glucose-6-phosphate isomerase: BN2458_PEG1549.

De novo pyrimidine biosynthesis, glutamine (+ PRPP) => UMP (module M00051, partly present)
Step 1: L-Glutamine <=> Carbamoyl phosphate. 2 ATP + L-Glutamine + HCO3- + H2O <=> 2 ADP + Orthophosphate + L-Glutamate + Carbamoyl phosphate (R00575, EC 6.3.5.5). Catalysed by carbamoyl-phosphate synthase large subunit: BN2458_PEG0649; carbamoyl-phosphate synthase small subunit: BN2458_PEG1907.
Step 2: Carbamoyl phosphate <=> N-Carbamoyl-L-aspartate. Carbamoyl phosphate + L-Aspartate <=> Orthophosphate + N-Carbamoyl-L-aspartate (R01397, EC 2.1.3.2). Catalysed by aspartate carbamoyltransferase catalytic subunit: BN2458_PEG0629.
Step 3: N-Carbamoyl-L-aspartate <=> (S)-Dihydroorotate. (S)-Dihydroorotate + H2O <=> N-Carbamoyl-L-aspartate (R01993, EC 3.5.2.3). Catalysed by dihydroorotase: BN2458_PEG1139, BN2458_PEG1624.
Step 4: (S)-Dihydroorotate <=> Orotate. (S)-Dihydroorotate + Quinone <=> Orotate + Hydroquinone (R01868, EC 1.3.5.2). Catalysed by dihydroorotate dehydrogenase: BN2458_PEG0838.
Step 5: Orotate + 5-Phospho-alpha-D-ribose 1-diphosphate <=> Orotidine 5'-phosphate. Orotidine 5'-phosphate + Diphosphate <=> Orotate + 5-Phospho-alpha-D-ribose 1-diphosphate (R01870, EC 2.4.2.10). Catalysed by orotate phosphoribosyltransferase: BN2458_PEG1114.
Step 6: Orotidine 5'-phosphate <=> UMP. Orotidine 5'-phosphate <=> UMP + CO2 (R00965, EC 4.1.1.23). Catalysed by orotidine-5'-phosphate decarboxylase: BN2458_PEG1241.

Thiamine biosynthesis, prokaryotes, AIR (+ DXP/tyrosine) => TMP/TPP (module M00127, partly present)
Step 1: Sulfur-carrier protein <=> Adenylyl-[sulfur-carrier protein]. Reaction R07459. No gene is listed for this step.
Step 2: Adenylyl-[sulfur-carrier protein] <=> Thiocarboxy-[sulfur-carrier protein]. Reaction R07461. No gene is listed for this step.
Step 3: New starting compound: L-Tyrosine <=> Iminoglycine. Reaction R10246. No gene is listed for this step.
Step 4: 1-Deoxy-D-xylulose 5-phosphate + Iminoglycine + Thiocarboxy-[sulfur-carrier protein] <=> 2-[(2R,5Z)-2-Carboxy-4-methylthiazol-5(2H)-ylidene]ethyl phosphate. 1-Deoxy-D-xylulose 5-phosphate + Iminoglycine + Thiocarboxy-[sulfur-carrier protein] <=> 2-[(2R,5Z)-2-Carboxy-4-methylthiazol-5(2H)-ylidene]ethyl phosphate + Sulfur-carrier protein + 2 H2O (R10247, EC 2.8.1.10). Catalysed by thiazole synthase: BN2458_PEG1059.
Step 5: 2-[(2R,5Z)-2-Carboxy-4-methylthiazol-5(2H)-ylidene]ethyl phosphate <=> 2-(2-Carboxy-4-methylthiazol-5-yl)ethyl phosphate. Reaction R09977. No gene is listed for this step.
Step 6: New starting compound: Aminoimidazole ribotide <=> 4-Amino-2-methyl-5-(phosphooxymethyl)pyrimidine. Aminoimidazole ribotide + S-Adenosyl-L-methionine <=> 4-Amino-2-methyl-5-(phosphooxymethyl)pyrimidine + 5'-Deoxyadenosine + L-Methionine + Formate + CO (R03472, EC 4.1.99.17). Catalysed by phosphomethylpyrimidine synthase: BN2458_PEG0499.
Step 7: 4-Amino-2-methyl-5-(phosphooxymethyl)pyrimidine <=> 4-Amino-5-hydroxymethyl-2-methylpyrimidine diphosphate. ATP + 4-Amino-2-methyl-5-(phosphooxymethyl)pyrimidine <=> ADP + 4-Amino-5-hydroxymethyl-2-methylpyrimidine diphosphate (R04509, EC 2.7.4.7). Catalysed by hydroxymethylpyrimidine/phosphomethylpyrimidine kinase: BN2458_PEG1247.
Step 8: 4-Amino-5-hydroxymethyl-2-methylpyrimidine diphosphate + 2-(2-Carboxy-4-methylthiazol-5-yl)ethyl phosphate <=> Thiamin monophosphate. 4-Amino-5-hydroxymethyl-2-methylpyrimidine diphosphate + 2-(2-Carboxy-4-methylthiazol-5-yl)ethyl phosphate <=> Thiamin monophosphate + Diphosphate + CO2 (R10712, EC 2.5.1.3). Catalysed by thiamine-phosphate pyrophosphorylase: BN2458_PEG1031, BN2458_PEG1651.
Step 9: Thiamin monophosphate <=> Thiamin diphosphate. ATP + Thiamin monophosphate <=> ADP + Thiamin diphosphate (R00617, EC 2.7.4.16). Catalysed by thiamine-monophosphate kinase: BN2458_PEG1037.

CMP-Pse5Ac7Ac biosynthesis, UDP-GlcNAc => CMP-Pse5Ac7Ac (module M01007, partly present)
Step 1: UDP-N-acetyl-alpha-D-glucosamine <=> UDP-2-acetamido-2,6-dideoxy-beta-L-arabino-hexos-4-ulose. UDP-N-acetyl-alpha-D-glucosamine <=> UDP-2-acetamido-2,6-dideoxy-beta-L-arabino-hexos-4-ulose + H2O (R09697, EC 4.2.1.115). Catalysed by UDP-N-acetylglucosamine 4,6-dehydratase: BN2458_PEG1987.
Step 2: UDP-2-acetamido-2,6-dideoxy-beta-L-arabino-hexos-4-ulose <=> UDP-4-amino-4,6-dideoxy-N-acetyl-beta-L-altrosamine. UDP-4-amino-4,6-dideoxy-N-acetyl-beta-L-altrosamine + 2-Oxoglutarate <=> UDP-2-acetamido-2,6-dideoxy-beta-L-arabino-hexos-4-ulose + L-Glutamate (R09825, EC 2.6.1.92). Catalysed by UDP-4-amino-4,6-dideoxy-L-N-acetyl-beta-L-altrosamine transaminase: BN2458_PEG1438.
Step 3: UDP-4-amino-4,6-dideoxy-N-acetyl-beta-L-altrosamine <=> UDP-2,4-bis(acetamido)-2,4,6-trideoxy-beta-L-altropyranose. UDP-4-amino-4,6-dideoxy-N-acetyl-beta-L-altrosamine + Acetyl-CoA <=> UDP-2,4-bis(acetamido)-2,4,6-trideoxy-beta-L-altropyranose + CoA (R09842, EC 2.3.1.202). Catalysed by UDP-4-amino-4,6-dideoxy-N-acetyl-beta-L-altrosamine N-acetyltransferase: BN2458_PEG0382.
Step 4: UDP-2,4-bis(acetamido)-2,4,6-trideoxy-beta-L-altropyranose <=> 2,4-Bis(acetamido)-2,4,6-trideoxy-beta-L-altropyranose. Reaction R09834. No gene is listed for this step.
Step 5: 2,4-Bis(acetamido)-2,4,6-trideoxy-beta-L-altropyranose <=> Pseudaminic acid. 2,4-Bis(acetamido)-2,4,6-trideoxy-beta-L-altropyranose + Phosphoenolpyruvate + H2O <=> Pseudaminic acid + Orthophosphate (R09841, EC 2.5.1.97). Catalysed by pseudaminic acid synthase: BN2458_PEG0381.
Step 6: Pseudaminic acid <=> CMP-pseudaminic acid. Pseudaminic acid + CTP <=> CMP-pseudaminic acid + Diphosphate (R09843, EC 2.7.7.81). Catalysed by pseudaminic acid cytidylyltransferase: BN2458_PEG1845.

Pantothenate biosynthesis, valine/L-aspartate => pantothenate (module M00119, partly present)
Step 1: L-Valine <=> 3-Methyl-2-oxobutanoic acid. Reaction R01214 (BN2458_PEG1494), as in step 5 of module M00019.
Step 2: 3-Methyl-2-oxobutanoic acid <=> 2-Dehydropantoate. 5,10-Methylenetetrahydrofolate + 3-Methyl-2-oxobutanoic acid + H2O <=> Tetrahydrofolate + 2-Dehydropantoate (R01226, EC 2.1.2.11). Catalysed by 3-methyl-2-oxobutanoate hydroxymethyltransferase: BN2458_PEG0475.
Step 3: 2-Dehydropantoate <=> (R)-Pantoate. Reaction R02472. No gene is listed for this step.
Step 4: New starting compound: L-Aspartate <=> beta-Alanine. L-Aspartate <=> beta-Alanine + CO2 (R00489, EC 4.1.1.11). Catalysed by aspartate 1-decarboxylase: BN2458_PEG0864.
Step 5: (R)-Pantoate + beta-Alanine <=> Pantothenate. ATP + (R)-Pantoate + beta-Alanine <=> AMP + Diphosphate + Pantothenate (R02473, EC 6.3.2.1). Catalysed by pantoate--beta-alanine ligase: BN2458_PEG1240.

Adenine ribonucleotide degradation, AMP => Urate (module M00958, partly present)
Step 1: AMP <=> IMP. Reaction R00181. No gene is listed for this step.
Step 2: IMP <=> Inosine. IMP + H2O <=> Inosine + Orthophosphate (R01126, EC 3.1.3.5). Catalysed by 5'/3'-nucleotidase: BN2458_PEG0859.
Step 3: From the substrate of step 1: AMP <=> Adenosine. AMP + H2O <=> Adenosine + Orthophosphate (R00183, EC 3.1.3.5). Catalysed by 5'/3'-nucleotidase: BN2458_PEG0859.
Step 4: Adenosine <=> Inosine. Adenosine + H2O <=> Inosine + Ammonia (R01560, EC 3.5.4.4). Catalysed by purine-nucleoside/S-methyl-5'-thioadenosine phosphorylase / adenosine deaminase: BN2458_PEG0789.
Step 5: Inosine <=> Hypoxanthine. Inosine + Orthophosphate <=> Hypoxanthine + alpha-D-Ribose 1-phosphate (R01863, EC 2.4.2.1). Catalysed by purine-nucleoside/S-methyl-5'-thioadenosine phosphorylase / adenosine deaminase: BN2458_PEG0789.
Step 6: Hypoxanthine <=> Xanthine. Reaction R01768 or R01769. No gene is listed for this step.
Step 7: Xanthine <=> Urate. Reaction R02103 or R02107. No gene is listed for this step.
